# Cardiolipin Biosynthesis CL(i-12:0/i-19:0/i-20:0/18:2(9Z,11Z)) (SMP0053576, PW054484)

Organism: Homo sapiens
Category: Disease

## Summary
Cardiolipin (CL) is an important component of the inner mitochondrial membrane where it constitutes about 20% of the total lipid composition. It is essential for the optimal function of numerous enzymes that are involved in mitochondrial energy metabolism. (Wikipedia) Cardiolipin biosynthesis occurs mainly in the mitochondria, but there also exists an alternative synthesis route for CDP-diacylglycerol that takes place in the endoplasmic reticulum. This second route may supplement this pathway. All membrane-localized enzymes are coloured dark green in the image. First, dihydroxyacetone phosphate (or glycerone phosphate) from glycolysis is used by the cytosolic enzyme glycerol-3-phosphate dehydrogenase [NAD(+)] to synthesize sn-glycerol 3-phosphate. Second, the mitochondrial outer membrane enzyme glycerol-3-phosphate acyltransferase esterifies an acyl-group to the sn-1 position of sn-glycerol 3-phosphate to form 1-acyl-sn-glycerol 3-phosphate (lysophosphatidic acid or LPA). Third, the enzyme 1-acyl-sn-glycerol-3-phosphate acyltransferase converts LPA into phosphatidic acid (PA or 1,2-diacyl-sn-glycerol 3-phosphate) by esterifying an acyl-group to the sn-2 position of the glycerol backbone. PA is then transferred to the inner mitochondrial membrane to continue cardiolipin synthesis. Fourth, magnesium-dependent phosphatidate cytidylyltransferase catalyzes the conversion of PA into CDP-diacylglycerol. Fifth, CDP-diacylglycerol--glycerol-3-phosphate 3-phosphatidyltransferase synthesizes phosphatidylglycerophosphate (PGP). Sixth, phosphatidylglycerophosphatase and protein-tyrosine phosphatase dephosphorylates PGP to form phosphatidylglycerol (PG). Last, cardiolipin synthase catalyzes the synthesis of cardiolipin by transferring a phosphatidyl group from a second CDP-diacylglycerol to PG. It requires a divalent metal cation cofactor. Newly synthesized cardiolipins undergo remodeling, a process carried out by the enzyme tafazzin. A mutated tafazzin gene disrupts this post-synthetic remodeling and causes Barth syndrome (BTHS), an X-linked human disease (PMID: 16973164). BTHS patients seem to lack acyl specificity and consequently, many potential cardiolipin species can exist (PMID: 16226238).

## Proteins
Phosphatidate cytidylyltransferase 2 (CDS2, O95674); Cardiolipin synthase (CRLS1, Q9UJA2); CDP-diacylglycerol--glycerol-3-phosphate 3-phosphatidyltransferase, mitochondrial (PGS1, Q32NB8); Glycerol-3-phosphate acyltransferase 1, mitochondrial (GPAM, Q9HCL2); Glycerol-3-phosphate dehydrogenase [NAD(+)], cytoplasmic (GPD1, P21695); Phosphatidylglycerophosphatase and protein-tyrosine phosphatase 1 (PTPMT1, Q8WUK0); 1-acyl-sn-glycerol-3-phosphate acyltransferase epsilon (AGPAT5, Q9NUQ2)

## Metabolites
CDP-DG(i-12:0/i-19:0); CDP-DG(i-20:0/18:2(9Z,11Z)); CL(i-12:0/i-19:0/i-20:0/18:2(9Z,11Z)); Coenzyme A; Cytidine monophosphate; Cytidine triphosphate; Dihydroxyacetone phosphate; Glycerol 3-phosphate; Hydrogen Ion; Isododecanoyl-CoA; Isononadecanoyl-CoA; LPA(i-12:0/0:0); NAD; NADH; PA(i-12:0/i-19:0); PG(i-12:0/i-19:0); PGP(i-12:0/i-19:0); Phosphate; Pyrophosphate; Water

## Reactions and transport
1. NADH + Dihydroxyacetone phosphate + Hydrogen Ion => NAD + Glycerol 3-phosphate; catalysed by Glycerol-3-phosphate dehydrogenase [NAD(+)], cytoplasmic (GPD1)
2. Isododecanoyl-CoA + Glycerol 3-phosphate => Coenzyme A + LPA(i-12:0/0:0); catalysed by Glycerol-3-phosphate acyltransferase 1, mitochondrial (GPAM)
3. LPA(i-12:0/0:0) + Isononadecanoyl-CoA => Coenzyme A + PA(i-12:0/i-19:0); catalysed by 1-acyl-sn-glycerol-3-phosphate acyltransferase epsilon (AGPAT5)
4. Cytidine triphosphate + PA(i-12:0/i-19:0) => CDP-DG(i-12:0/i-19:0) + Pyrophosphate; catalysed by Phosphatidate cytidylyltransferase 2 (CDS2); EC 2.7.7.41
5. CDP-DG(i-12:0/i-19:0) + Glycerol 3-phosphate => Cytidine monophosphate + PGP(i-12:0/i-19:0); catalysed by CDP-diacylglycerol--glycerol-3-phosphate 3-phosphatidyltransferase, mitochondrial (PGS1); EC 2.7.8.5
6. Water + PGP(i-12:0/i-19:0) => PG(i-12:0/i-19:0) + Phosphate; catalysed by Phosphatidylglycerophosphatase and protein-tyrosine phosphatase 1 (PTPMT1)
7. CDP-DG(i-20:0/18:2(9Z,11Z)) + PG(i-12:0/i-19:0) => Cytidine monophosphate + CL(i-12:0/i-19:0/i-20:0/18:2(9Z,11Z)); catalysed by Cardiolipin synthase (CRLS1)

## Linked pathways
Glycolysis via Dihydroxyacetone phosphate

## References
PMID 16678169, PMID 21173190, PMID 22409430, PMID 18238778, PMID 16460752, PMID 24549054, PMID 7772607, PMID 14702039, PMID 17974005